# Carbon metabolism - Rhodopseudomonas palustris BisA53
KEGG pathway rpe01200
Organism: Rhodopseudomonas palustris BisA53 (Prokaryotes > Bacteria > Alphaproteobacteria > Rhodopseudomonas)
Derived from the reference map by orthology, which does not show that the pathway is active here.
Class: Pathway map

## Reductive pentose phosphate cycle (Calvin cycle) (module M00165, complete in this genome)
1) CO2 + D-Ribulose 1,5-bisphosphate => 3-Phospho-D-glycerate. D-Ribulose 1,5-bisphosphate + CO2 + H2O <=> 2 3-Phospho-D-glycerate (R00024, EC 4.1.1.39). Catalysed by ribulose-bisphosphate carboxylase large chain: RPE_0422, RPE_1361, RPE_2686, RPE_3678; ribulose-bisphosphate carboxylase small chain: RPE_1362.
2) 3-Phospho-D-glycerate <=> 3-Phospho-D-glyceroyl phosphate. ATP + 3-Phospho-D-glycerate <=> ADP + 3-Phospho-D-glyceroyl phosphate (R01512, EC 2.7.2.3). Catalysed by phosphoglycerate kinase: RPE_4725.
3) 3-Phospho-D-glyceroyl phosphate <=> D-Glyceraldehyde 3-phosphate. D-Glyceraldehyde 3-phosphate + Orthophosphate + NAD+ <=> 3-Phospho-D-glyceroyl phosphate + NADH + H+ (R01061, EC 1.2.1.12). Catalysed by glyceraldehyde 3-phosphate dehydrogenase (phosphorylating): RPE_4728.
4) D-Glyceraldehyde 3-phosphate <=> Glycerone phosphate (R01015, EC 5.3.1.1). Catalysed by triosephosphate isomerase (TIM): RPE_2593.
5) D-Glyceraldehyde 3-phosphate + Glycerone phosphate <=> D-Fructose 1,6-bisphosphate. D-Fructose 1,6-bisphosphate <=> Glycerone phosphate + D-Glyceraldehyde 3-phosphate (R01068, EC 4.1.2.13). Catalysed by fructose-bisphosphate aldolase, class I: RPE_4722; fructose-bisphosphate aldolase, class II: RPE_2685.
6) D-Fructose 1,6-bisphosphate => D-Fructose 6-phosphate. D-Fructose 1,6-bisphosphate + H2O <=> D-Fructose 6-phosphate + Orthophosphate (R00762, EC 3.1.3.11). Catalysed by fructose-1,6-bisphosphatase I: RPE_2682; fructose-1,6-bisphosphatase II / sedoheptulose-1,7-bisphosphatase: RPE_2936.
7) D-Fructose 6-phosphate + D-Glyceraldehyde 3-phosphate <=> D-Erythrose 4-phosphate + D-Xylulose 5-phosphate (R01067, EC 2.2.1.1). Catalysed by transketolase: RPE_1517, RPE_1518, RPE_2684, RPE_4238, RPE_4729.
8) D-Erythrose 4-phosphate + Glycerone phosphate => Sedoheptulose 1,7-bisphosphate. Sedoheptulose 1,7-bisphosphate <=> Glycerone phosphate + D-Erythrose 4-phosphate (R01829, EC 4.1.2.13). Catalysed by fructose-bisphosphate aldolase, class I: RPE_4722; fructose-bisphosphate aldolase, class II: RPE_2685.
9) From the product of step 7: D-Erythrose 4-phosphate + D-Fructose 6-phosphate <=> Sedoheptulose 7-phosphate + D-Glyceraldehyde 3-phosphate. Sedoheptulose 7-phosphate + D-Glyceraldehyde 3-phosphate <=> D-Erythrose 4-phosphate + D-Fructose 6-phosphate (R08575, EC 2.2.1.2). Catalysed by transaldolase: RPE_1508; transaldolase / glucose-6-phosphate isomerase: RPE_3708.
10) From the product of step 8: Sedoheptulose 1,7-bisphosphate => Sedoheptulose 7-phosphate. Sedoheptulose 1,7-bisphosphate + H2O <=> Sedoheptulose 7-phosphate + Orthophosphate (R01845, EC 3.1.3.11, 3.1.3.37). Catalysed by fructose-1,6-bisphosphatase II / sedoheptulose-1,7-bisphosphatase: RPE_2936.
11) Sedoheptulose 7-phosphate + D-Glyceraldehyde 3-phosphate <=> D-Ribose 5-phosphate + D-Xylulose 5-phosphate (R01641, EC 2.2.1.1). Catalysed by transketolase: RPE_1517, RPE_1518, RPE_2684, RPE_4238, RPE_4729.
12) D-Ribose 5-phosphate <=> D-Ribulose 5-phosphate (R01056, EC 5.3.1.6). Catalysed by ribose 5-phosphate isomerase A: RPE_1987; ribose 5-phosphate isomerase B: RPE_0572.
13) From the product of step 11: D-Xylulose 5-phosphate <=> D-Ribulose 5-phosphate. D-Ribulose 5-phosphate <=> D-Xylulose 5-phosphate (R01529, EC 5.1.3.1). Catalysed by ribulose-phosphate 3-epimerase: RPE_1642.
14) D-Ribulose 5-phosphate => D-Ribulose 1,5-bisphosphate. ATP + D-Ribulose 5-phosphate <=> ADP + D-Ribulose 1,5-bisphosphate (R01523, EC 2.7.1.19). Catalysed by phosphoribulokinase: RPE_2683.

## Pentose phosphate pathway (Pentose phosphate cycle) (module M00004, complete in this genome)
1) beta-D-Glucose 6-phosphate => D-Glucono-1,5-lactone 6-phosphate. beta-D-Glucose 6-phosphate + NADP+ <=> D-Glucono-1,5-lactone 6-phosphate + NADPH + H+ (R02736, EC 1.1.1.363, 1.1.1.49). Catalysed by glucose-6-phosphate 1-dehydrogenase: RPE_3710. Alternatively: beta-D-Glucose 6-phosphate + NAD+ <=> D-Glucono-1,5-lactone 6-phosphate + NADH + H+ (R10907, EC 1.1.1.363). Catalysed by glucose-6-phosphate 1-dehydrogenase: RPE_3710.
2) D-Glucono-1,5-lactone 6-phosphate => 6-Phospho-D-gluconate. D-Glucono-1,5-lactone 6-phosphate + H2O <=> 6-Phospho-D-gluconate (R02035, EC 3.1.1.31). Catalysed by 6-phosphogluconolactonase: RPE_3711.
3) 6-Phospho-D-gluconate => D-Ribulose 5-phosphate. 6-Phospho-D-gluconate + NADP+ <=> D-Ribulose 5-phosphate + CO2 + NADPH + H+ (R01528, EC 1.1.1.44). Catalysed by 6-phosphogluconate dehydrogenase: RPE_3709. Alternatively: 6-Phospho-D-gluconate + NAD+ <=> D-Ribulose 5-phosphate + CO2 + NADH + H+ (R10221, EC 1.1.1.343). Catalysed by 6-phosphogluconate dehydrogenase: RPE_3709.
4) D-Ribulose 5-phosphate <=> D-Xylulose 5-phosphate. Reaction R01529 (RPE_1642), as in step 13 of module M00165.
5) From the product of step 3: D-Ribulose 5-phosphate <=> D-Ribose 5-phosphate. Reaction R01056 (RPE_1987, RPE_0572), as in step 12 of module M00165.
6) D-Ribose 5-phosphate + D-Xylulose 5-phosphate <=> Sedoheptulose 7-phosphate + D-Glyceraldehyde 3-phosphate. Reaction R01641 (RPE_1517, RPE_1518, RPE_2684, RPE_4238, RPE_4729), as in step 11 of module M00165.
7) Sedoheptulose 7-phosphate + D-Glyceraldehyde 3-phosphate <=> D-Erythrose 4-phosphate + D-Fructose 6-phosphate. Reaction R08575 (RPE_1508, RPE_3708), as in step 9 of module M00165.
8) D-Erythrose 4-phosphate + D-Xylulose 5-phosphate <=> D-Fructose 6-phosphate + D-Glyceraldehyde 3-phosphate. Reaction R01067 (RPE_1517, RPE_1518, RPE_2684, RPE_4238, RPE_4729), as in step 7 of module M00165.
9) D-Fructose 6-phosphate <=> alpha-D-Glucose 6-phosphate. alpha-D-Glucose 6-phosphate <=> D-Fructose 6-phosphate (R13199, EC 5.3.1.9). Catalysed by transaldolase / glucose-6-phosphate isomerase: RPE_3708.
10) alpha-D-Glucose 6-phosphate <=> beta-D-Glucose 6-phosphate (R02739, EC 5.3.1.9). Catalysed by transaldolase / glucose-6-phosphate isomerase: RPE_3708.

## Glycolysis (Embden-Meyerhof pathway), glucose => pyruvate (module M00001, complete in this genome)
1) alpha-D-Glucose => alpha-D-Glucose 6-phosphate. ATP + alpha-D-Glucose <=> ADP + alpha-D-Glucose 6-phosphate (R01786, EC 2.7.1.2). Catalysed by glucokinase: RPE_4618.
2) alpha-D-Glucose 6-phosphate <=> D-Fructose 6-phosphate. Reaction R13199 (RPE_3708), as in step 9 of module M00004.
3) D-Fructose 6-phosphate => D-Fructose 1,6-bisphosphate. ATP + D-Fructose 6-phosphate <=> ADP + D-Fructose 1,6-bisphosphate (R00756, EC 2.7.1.11). Catalysed by 6-phosphofructokinase 2: RPE_0769.
4) D-Fructose 1,6-bisphosphate <=> Glycerone phosphate + D-Glyceraldehyde 3-phosphate. Reaction R01068 (RPE_4722, RPE_2685), as in step 5 of module M00165.
5) Glycerone phosphate <=> D-Glyceraldehyde 3-phosphate. Reaction R01015 (RPE_2593), as in step 4 of module M00165.
6) D-Glyceraldehyde 3-phosphate <=> 3-Phospho-D-glyceroyl phosphate. Reaction R01061 (RPE_4728), as in step 3 of module M00165.
7) 3-Phospho-D-glyceroyl phosphate <=> 3-Phospho-D-glycerate. Reaction R01512 (RPE_4725), as in step 2 of module M00165.
8) 3-Phospho-D-glycerate <=> 2-Phospho-D-glycerate. 2-Phospho-D-glycerate <=> 3-Phospho-D-glycerate (R01518, EC 5.4.2.11). Catalysed by 2,3-bisphosphoglycerate-dependent phosphoglycerate mutase: RPE_0342.
9) 2-Phospho-D-glycerate <=> Phosphoenolpyruvate. 2-Phospho-D-glycerate <=> Phosphoenolpyruvate + H2O (R00658, EC 4.2.1.11). Catalysed by enolase 1/2/3: RPE_2607.
10) Phosphoenolpyruvate => Pyruvate. ATP + Pyruvate <=> ADP + Phosphoenolpyruvate (R00200, EC 2.7.1.40). Catalysed by pyruvate kinase: RPE_3057, RPE_4110.

## Citrate cycle (TCA cycle, Krebs cycle) (module M00009, complete in this genome)
1) Acetyl-CoA + Oxaloacetate <=> Citrate. Citrate + CoA <=> Acetyl-CoA + H2O + Oxaloacetate (R00351, EC 2.3.3.1). Catalysed by citrate synthase: RPE_2567.
2) Citrate => Isocitrate. Citrate <=> cis-Aconitate + H2O (R01325, EC 4.2.1.3). Catalysed by aconitate hydratase A / 2-methylisocitrate dehydratase: RPE_0310. Then: Isocitrate <=> cis-Aconitate + H2O (R01900, EC 4.2.1.3). Catalysed by aconitate hydratase A / 2-methylisocitrate dehydratase: RPE_0310. Alternatively: Citrate <=> Isocitrate (R01324, EC 4.2.1.3). Catalysed by aconitate hydratase A / 2-methylisocitrate dehydratase: RPE_0310.
3) Isocitrate => 2-Oxoglutarate. Isocitrate + NADP+ <=> Oxalosuccinate + NADPH + H+ (R01899, EC 1.1.1.42). Catalysed by isocitrate dehydrogenase: RPE_1602. Then: Oxalosuccinate <=> 2-Oxoglutarate + CO2 (R00268, EC 1.1.1.42). Catalysed by isocitrate dehydrogenase: RPE_1602. Alternatively: Isocitrate + NADP+ <=> 2-Oxoglutarate + CO2 + NADPH + H+ (R00267, EC 1.1.1.42). Catalysed by isocitrate dehydrogenase: RPE_1602.
4) 2-Oxoglutarate + Enzyme N6-(lipoyl)lysine => [Dihydrolipoyllysine-residue succinyltransferase] S-succinyldihydrolipoyllysine. 2-Oxoglutarate + Thiamin diphosphate <=> 3-Carboxy-1-hydroxypropyl-ThPP + CO2 (R00621, EC 1.2.4.2). Catalysed by 2-oxoglutarate dehydrogenase E1 component: RPE_0297. Then: 3-Carboxy-1-hydroxypropyl-ThPP + Enzyme N6-(lipoyl)lysine <=> [Dihydrolipoyllysine-residue succinyltransferase] S-succinyldihydrolipoyllysine + Thiamin diphosphate (R03316, EC 1.2.4.2). Catalysed by 2-oxoglutarate dehydrogenase E1 component: RPE_0297. Alternatively: 2-Oxoglutarate + Enzyme N6-(lipoyl)lysine <=> [Dihydrolipoyllysine-residue succinyltransferase] S-succinyldihydrolipoyllysine + CO2 (R01700, EC 1.2.4.2). Catalysed by 2-oxoglutarate dehydrogenase E1 component: RPE_0297.
5) [Dihydrolipoyllysine-residue succinyltransferase] S-succinyldihydrolipoyllysine => Succinyl-CoA + Enzyme N6-(dihydrolipoyl)lysine. Succinyl-CoA + Enzyme N6-(dihydrolipoyl)lysine <=> CoA + [Dihydrolipoyllysine-residue succinyltransferase] S-succinyldihydrolipoyllysine (R02570, EC 2.3.1.61). Catalysed by 2-oxoglutarate dehydrogenase E2 component (dihydrolipoamide succinyltransferase): RPE_0296.
6) Enzyme N6-(dihydrolipoyl)lysine => Enzyme N6-(lipoyl)lysine. Enzyme N6-(dihydrolipoyl)lysine + NAD+ <=> Enzyme N6-(lipoyl)lysine + NADH + H+ (R07618, EC 1.8.1.4). Catalysed by dihydrolipoyl dehydrogenase: RPE_0290, RPE_2618.
* Alternative to steps 4-5: 2-Oxoglutarate <=> Succinyl-CoA. 2 Reduced ferredoxin + Succinyl-CoA + CO2 + 2 H+ <=> 2 Oxidized ferredoxin + 2-Oxoglutarate + CoA (R01197, EC 1.2.7.11, 1.2.7.3). Catalysed by 2-oxoglutarate/2-oxoacid ferredoxin oxidoreductase subunit alpha: RPE_0602, RPE_0984; 2-oxoglutarate/2-oxoacid ferredoxin oxidoreductase subunit beta: RPE_0601, RPE_0983; 2-oxoglutarate ferredoxin oxidoreductase subunit gamma: RPE_0982.
7) Succinyl-CoA <=> Succinate. ATP + Succinate + CoA <=> ADP + Orthophosphate + Succinyl-CoA (R00405, EC 6.2.1.5). Catalysed by succinyl-CoA synthetase alpha subunit: RPE_0298, RPE_3202; succinyl-CoA synthetase beta subunit: RPE_0299, RPE_3203. Alternatively: Succinyl-CoA + Acetate <=> Acetyl-CoA + Succinate (R10343, EC 2.8.3.18). Catalysed by succinyl-CoA:acetate CoA-transferase: RPE_0804.
8) Succinate <=> Fumarate. Quinone + Succinate <=> Hydroquinone + Fumarate (R02164, EC 1.3.5.1). Catalysed by succinate dehydrogenase flavoprotein subunit: RPE_0512; succinate dehydrogenase iron-sulfur subunit: RPE_0514; succinate dehydrogenase cytochrome b subunit: RPE_0510; succinate dehydrogenase membrane anchor subunit: RPE_0511.
9) Fumarate <=> (S)-Malate. (S)-Malate <=> Fumarate + H2O (R01082, EC 4.2.1.2). Catalysed by fumarate hydratase, class I: RPE_1571; fumarate hydratase, class II: RPE_2144.
10) (S)-Malate <=> Oxaloacetate. (S)-Malate + NAD+ <=> Oxaloacetate + NADH + H+ (R00342, EC 1.1.1.37). Catalysed by malate dehydrogenase: RPE_0300.

## Glyoxylate cycle (module M00012, complete in this genome)
1) Acetyl-CoA + Oxaloacetate <=> Citrate. Reaction R00351 (RPE_2567), as in step 1 of module M00009.
2) Citrate => cis-Aconitate. Reaction R01325 (RPE_0310), as in step 2 of module M00009.
3) cis-Aconitate => Isocitrate. Reaction R01900 (RPE_0310), as in step 2 of module M00009.
4) Isocitrate => Glyoxylate. Isocitrate <=> Succinate + Glyoxylate (R00479, EC 4.1.3.1). Catalysed by isocitrate/methylisocitrate lyase: RPE_1395.
5) Acetyl-CoA + Glyoxylate <=> (S)-Malate. (S)-Malate + CoA <=> Acetyl-CoA + H2O + Glyoxylate (R00472, EC 2.3.3.9). Catalysed by malate synthase: RPE_1757.
6) (S)-Malate <=> Oxaloacetate. Reaction R00342 (RPE_0300), as in step 10 of module M00009.

## Glycine cleavage system (module M00621, complete in this genome)
1) Glycine + Lipoylprotein <=> [Protein]-S8-aminomethyldihydrolipoyllysine + CO2 (R03425, EC 1.4.4.2). Catalysed by glycine cleavage system P protein (glycine dehydrogenase): RPE_1595.
2) [Protein]-S8-aminomethyldihydrolipoyllysine + Tetrahydrofolate <=> Dihydrolipoylprotein + 5,10-Methylenetetrahydrofolate + Ammonia (R04125, EC 2.1.2.10). Catalysed by glycine cleavage system T protein (aminomethyltransferase): RPE_1597.
3) Dihydrolipoylprotein => Lipoylprotein. Dihydrolipoylprotein + NAD+ <=> Lipoylprotein + NADH + H+ (R03815, EC 1.8.1.4). Catalysed by dihydrolipoyl dehydrogenase: RPE_0290, RPE_2618.
4) From the substrate of step 2: Glycine + Tetrahydrofolate => Ammonia + 5,10-Methylenetetrahydrofolate. Glycine + Tetrahydrofolate + NAD+ <=> 5,10-Methylenetetrahydrofolate + Ammonia + CO2 + NADH + H+ (R01221, EC 1.4.1.27). Catalysed by glycine cleavage system P protein (glycine dehydrogenase): RPE_1595; dihydrolipoyl dehydrogenase: RPE_0290, RPE_2618; glycine cleavage system T protein (aminomethyltransferase): RPE_1597; glycine cleavage system H protein: RPE_1596.

## Serine biosynthesis, glycerate-3P => serine (module M00020, complete in this genome)
1) 3-Phospho-D-glycerate => 3-Phosphonooxypyruvate. 3-Phospho-D-glycerate + NAD+ <=> 3-Phosphonooxypyruvate + NADH + H+ (R01513, EC 1.1.1.95). Catalysed by D-3-phosphoglycerate dehydrogenase / 2-oxoglutarate reductase: RPE_4160.
2) 3-Phosphonooxypyruvate => O-Phospho-L-serine. O-Phospho-L-serine + 2-Oxoglutarate <=> 3-Phosphonooxypyruvate + L-Glutamate (R04173, EC 2.6.1.52). Catalysed by phosphoserine aminotransferase: RPE_4161.
3) O-Phospho-L-serine => L-Serine. O-Phospho-L-serine + H2O <=> L-Serine + Orthophosphate (R00582, EC 3.1.3.3). Catalysed by phosphoserine phosphatase: RPE_2185.

## Propanoyl-CoA metabolism, propanoyl-CoA => succinyl-CoA (module M00741, complete in this genome)
1) Propanoyl-CoA => (S)-Methylmalonyl-CoA. ATP + Propanoyl-CoA + HCO3- <=> ADP + Orthophosphate + (S)-Methylmalonyl-CoA (R01859, EC 6.4.1.3). Catalysed by propionyl-CoA carboxylase alpha subunit: RPE_3439; propionyl-CoA carboxylase beta subunit: RPE_3541.
2) (S)-Methylmalonyl-CoA => (R)-Methylmalonyl-CoA. (R)-Methylmalonyl-CoA <=> (S)-Methylmalonyl-CoA (R02765, EC 5.1.99.1). Catalysed by methylmalonyl-CoA/ethylmalonyl-CoA epimerase: RPE_2539.
3) (R)-Methylmalonyl-CoA <=> Succinyl-CoA (R00833, EC 5.4.99.2). Catalysed by methylmalonyl-CoA mutase: RPE_1852, RPE_1854; methylmalonyl-CoA mutase, N-terminal domain: RPE_3224; methylmalonyl-CoA mutase, C-terminal domain: RPE_3223.

## Pyruvate oxidation, pyruvate => acetyl-CoA (module M00307, complete in this genome)
1) Pyruvate + Thiamin diphosphate => 2-(alpha-Hydroxyethyl)thiamine diphosphate. Pyruvate + Thiamin diphosphate <=> 2-(alpha-Hydroxyethyl)thiamine diphosphate + CO2 (R00014, EC 1.2.4.1). Catalysed by pyruvate dehydrogenase E1 component subunit alpha: RPE_2612; pyruvate dehydrogenase E1 component subunit beta: RPE_2614.
2) 2-(alpha-Hydroxyethyl)thiamine diphosphate + Enzyme N6-(lipoyl)lysine <=> [Dihydrolipoyllysine-residue acetyltransferase] S-acetyldihydrolipoyllysine + Thiamin diphosphate (R03270, EC 1.2.4.1). Catalysed by pyruvate dehydrogenase E1 component subunit alpha: RPE_2612; pyruvate dehydrogenase E1 component subunit beta: RPE_2614.
3) [Dihydrolipoyllysine-residue acetyltransferase] S-acetyldihydrolipoyllysine => Acetyl-CoA + Enzyme N6-(dihydrolipoyl)lysine. Acetyl-CoA + Enzyme N6-(dihydrolipoyl)lysine <=> CoA + [Dihydrolipoyllysine-residue acetyltransferase] S-acetyldihydrolipoyllysine (R02569, EC 2.3.1.12). Catalysed by pyruvate dehydrogenase E2 component (dihydrolipoyllysine-residue acetyltransferase): RPE_2616.
* Alternative to steps 1-3: Pyruvate => Acetyl-CoA. Pyruvate + CoA + NAD+ <=> Acetyl-CoA + CO2 + NADH + H+ (R00209, EC 1.2.1.104). Catalysed by pyruvate dehydrogenase E1 component subunit alpha: RPE_2612; pyruvate dehydrogenase E1 component subunit beta: RPE_2614; dihydrolipoyl dehydrogenase: RPE_0290, RPE_2618; pyruvate dehydrogenase E2 component (dihydrolipoyllysine-residue acetyltransferase): RPE_2616. Alternatively: 2 Reduced ferredoxin + Acetyl-CoA + CO2 + 2 H+ <=> 2 Oxidized ferredoxin + Pyruvate + CoA (R01196, EC 1.2.7.1, 1.2.7.11). Catalysed by 2-oxoglutarate/2-oxoacid ferredoxin oxidoreductase subunit alpha: RPE_0602, RPE_0984; 2-oxoglutarate/2-oxoacid ferredoxin oxidoreductase subunit beta: RPE_0601, RPE_0983; pyruvate-ferredoxin/flavodoxin oxidoreductase: RPE_0766. Alternatively: Pyruvate + CoA + Oxidized flavodoxin <=> Acetyl-CoA + CO2 + Reduced flavodoxin (R10866, EC 1.2.8.1). Catalysed by pyruvate-ferredoxin/flavodoxin oxidoreductase: RPE_0766.
4) Enzyme N6-(dihydrolipoyl)lysine => Enzyme N6-(lipoyl)lysine. Reaction R07618 (RPE_0290, RPE_2618), as in step 6 of module M00009.

## Cysteine biosynthesis, serine => cysteine (module M00021, complete in this genome)
1) L-Serine => O-Acetyl-L-serine. L-Serine + Acetyl-CoA <=> O-Acetyl-L-serine + CoA (R00586, EC 2.3.1.30). Catalysed by serine O-acetyltransferase: RPE_2312, RPE_3185.
2) O-Acetyl-L-serine + Hydrogen sulfide => L-Cysteine. O-Acetyl-L-serine + Hydrogen sulfide <=> L-Cysteine + Acetate (R00897, EC 2.5.1.47). Catalysed by cysteine synthase: RPE_2734, RPE_2774, RPE_3624.

## Phosphate acetyltransferase-acetate kinase pathway, acetyl-CoA => acetate (module M00579, complete in this genome)
1) Acetyl-CoA <=> Acetyl phosphate. Acetyl-CoA + Orthophosphate <=> CoA + Acetyl phosphate (R00230, EC 2.3.1.8). Catalysed by phosphate acetyltransferase: RPE_3863.
2) Acetyl phosphate <=> Acetate. ATP + Acetate <=> ADP + Acetyl phosphate (R00315, EC 2.7.2.1). Catalysed by acetate kinase: RPE_3162.

## CAM (Crassulacean acid metabolism), light (module M00169, complete in this genome)
1) (S)-Malate <=> Pyruvate + CO2. (S)-Malate + NADP+ <=> Pyruvate + CO2 + NADPH + H+ (R00216, EC 1.1.1.40). Catalysed by malate dehydrogenase (oxaloacetate-decarboxylating)(NADP+): RPE_3275.
2) Pyruvate => Phosphoenolpyruvate. ATP + Pyruvate + Orthophosphate <=> AMP + Phosphoenolpyruvate + Diphosphate (R00206, EC 2.7.9.1). Catalysed by pyruvate, orthophosphate dikinase: RPE_4405.

## Reductive citrate cycle (Arnon-Buchanan cycle) (module M00173, partly present)
1) Acetyl-CoA <=> Pyruvate. Reaction R01196 (RPE_0602, RPE_0984, RPE_0601, RPE_0983, RPE_0766), as in the alternative to steps 1-3 of module M00307. Alternatively: Reaction R10866 (RPE_0766), as in the alternative to steps 1-3 of module M00307.
2) Pyruvate => Phosphoenolpyruvate. Reaction R00206 (RPE_4405), as in step 2 of module M00169.
3) Phosphoenolpyruvate => Oxaloacetate. Orthophosphate + Oxaloacetate <=> H2O + Phosphoenolpyruvate + CO2 (R00345, EC 4.1.1.31). Catalysed by phosphoenolpyruvate carboxylase: RPE_1791.
* Alternative to steps 2-3: Pyruvate => Oxaloacetate. ATP + Pyruvate + HCO3- <=> ADP + Orthophosphate + Oxaloacetate (R00344, EC 6.4.1.1). Catalysed by pyruvate carboxylase: RPE_0635.
4) Oxaloacetate <=> (S)-Malate. Reaction R00342 (RPE_0300), as in step 10 of module M00009.
5) (S)-Malate <=> Fumarate. Reaction R01082 (RPE_1571, RPE_2144), as in step 9 of module M00009.
6) Fumarate <=> Succinate. Reaction R02164 (RPE_0512, RPE_0514, RPE_0510, RPE_0511), as in step 8 of module M00009.
7) Succinate <=> Succinyl-CoA. Reaction R00405 (RPE_0298, RPE_3202, RPE_0299, RPE_3203), as in step 7 of module M00009.
8) Succinyl-CoA <=> 2-Oxoglutarate. Reaction R01197 (RPE_0602, RPE_0984, RPE_0601, RPE_0983, RPE_0982), as in the alternative to steps 4-5 of module M00009.
9) 2-Oxoglutarate <=> Isocitrate. Reaction R00267 (RPE_1602), as in step 3 of module M00009.
10) Isocitrate => cis-Aconitate. Reaction R01900 (RPE_0310), as in step 2 of module M00009.
11) cis-Aconitate => Citrate. Reaction R01325 (RPE_0310), as in step 2 of module M00009.
12) Citrate => (3S)-Citryl-CoA. Reaction R01322. No gene is listed for this step.
13) (3S)-Citryl-CoA => Oxaloacetate + Acetyl-CoA. Reaction R00354. No gene is listed for this step.

## Ethylmalonyl pathway (module M00373, partly present)
1) Acetyl-CoA <=> Acetoacetyl-CoA. 2 Acetyl-CoA <=> CoA + Acetoacetyl-CoA (R00238, EC 2.3.1.9). Catalysed by acetyl-CoA C-acetyltransferase: RPE_0168, RPE_0673, RPE_1701, RPE_2372, RPE_4198.
2) Acetoacetyl-CoA <=> (R)-3-Hydroxybutanoyl-CoA. (R)-3-Hydroxybutanoyl-CoA + NADP+ <=> Acetoacetyl-CoA + NADPH + H+ (R01977, EC 1.1.1.36). Catalysed by acetoacetyl-CoA reductase: RPE_0167.
3) (R)-3-Hydroxybutanoyl-CoA <=> Crotonoyl-CoA. (R)-3-Hydroxybutanoyl-CoA <=> Crotonoyl-CoA + H2O (R03027, EC 4.2.1.55). Catalysed by 3-hydroxybutyryl-CoA dehydratase: RPE_4118.
4) Crotonoyl-CoA => (2S)-Ethylmalonyl-CoA. Reaction R09291. No gene is listed for this step.
5) (2S)-Ethylmalonyl-CoA <=> (2R)-Ethylmalonyl-CoA (R09979, EC 5.1.99.1). Catalysed by methylmalonyl-CoA/ethylmalonyl-CoA epimerase: RPE_2539.
6) (2R)-Ethylmalonyl-CoA => (2S)-Methylsuccinyl-CoA. Reaction R09292. No gene is listed for this step.
7) (2S)-Methylsuccinyl-CoA => 2-Methylfumaryl-CoA. Reaction R09293. No gene is listed for this step.
8) 2-Methylfumaryl-CoA <=> L-erythro-3-Methylmalyl-CoA. Reaction R05076. No gene is listed for this step.
9) L-erythro-3-Methylmalyl-CoA <=> Propanoyl-CoA + Glyoxylate. Reaction R00934. No gene is listed for this step.
10) Glyoxylate <=> L-Malyl-CoA. Reaction R00473. No gene is listed for this step.
11) L-Malyl-CoA => (S)-Malate. Reaction R10612. No gene is listed for this step.
12) From the product of step 9: Propanoyl-CoA => (S)-Methylmalonyl-CoA. Reaction R01859 (RPE_3439, RPE_3541), as in step 1 of module M00741.
13) (S)-Methylmalonyl-CoA => (R)-Methylmalonyl-CoA. Reaction R02765 (RPE_2539), as in step 2 of module M00741.
14) (R)-Methylmalonyl-CoA => Succinyl-CoA. Reaction R00833 (RPE_1852, RPE_1854, RPE_3224, RPE_3223), as in step 3 of module M00741.

## Formaldehyde assimilation, serine pathway (module M00346, partly present)
1) Glycine => L-Serine. 5,10-Methylenetetrahydrofolate + Glycine + H2O <=> Tetrahydrofolate + L-Serine (R00945, EC 2.1.2.1). Catalysed by glycine hydroxymethyltransferase: RPE_2808.
2) L-Serine => Hydroxypyruvate. L-Serine + Glyoxylate <=> Hydroxypyruvate + Glycine (R00588, EC 2.6.1.45). Catalysed by alanine-glyoxylate transaminase / serine-glyoxylate transaminase / serine-pyruvate transaminase: RPE_0897.
3) Hydroxypyruvate => D-Glycerate. Reaction R01388. No gene is listed for this step.
4) D-Glycerate => 2-Phospho-D-glycerate. D-Glycerate + ATP <=> 2-Phospho-D-glycerate + ADP (R08572, EC 2.7.1.165). Catalysed by glycerate 2-kinase: RPE_3720.
5) 2-Phospho-D-glycerate <=> Phosphoenolpyruvate. Reaction R00658 (RPE_2607), as in step 9 of module M00001.
6) Phosphoenolpyruvate => Oxaloacetate. Reaction R00345 (RPE_1791), as in step 3 of module M00173.
7) Oxaloacetate <=> (S)-Malate. Reaction R00342 (RPE_0300), as in step 10 of module M00009.
8) (S)-Malate => L-Malyl-CoA. Reaction R01256. No gene is listed for this step.
9) L-Malyl-CoA <=> Glyoxylate. Reaction R00473. No gene is listed for this step.
10) Glyoxylate => Glycine. Reaction R00588 (RPE_0897), as in step 2 of module M00346.

## Photorespiration (module M00532, partly present)
1) D-Ribulose 1,5-bisphosphate => 2-Phosphoglycolate + 3-Phospho-D-glycerate. D-Ribulose 1,5-bisphosphate + Oxygen <=> 3-Phospho-D-glycerate + 2-Phosphoglycolate (R03140, EC 4.1.1.39). Catalysed by ribulose-bisphosphate carboxylase large chain: RPE_0422, RPE_1361, RPE_2686, RPE_3678; ribulose-bisphosphate carboxylase small chain: RPE_1362.
2) 2-Phosphoglycolate => Glycolate. Reaction R01334. No gene is listed for this step.
3) Glycolate + Oxygen => Glyoxylate + Hydrogen peroxide. Reaction R00475. No gene is listed for this step.
4) Hydrogen peroxide => Oxygen. Reaction R00009. No gene is listed for this step.
5) From the product of step 3: Glyoxylate + L-Glutamate => 2-Oxoglutarate + Glycine. Glycine + 2-Oxoglutarate <=> Glyoxylate + L-Glutamate (R00372, EC 2.6.1.44). Catalysed by alanine-glyoxylate transaminase / serine-glyoxylate transaminase / serine-pyruvate transaminase: RPE_0897.
* Alternative to step 5: Glyoxylate => Glycine. L-Alanine + Glyoxylate <=> Pyruvate + Glycine (R00369, EC 2.6.1.44). Catalysed by alanine-glyoxylate transaminase / serine-glyoxylate transaminase / serine-pyruvate transaminase: RPE_0897.
6) Glycine => L-Serine. Reaction R00945 (RPE_2808), as in step 1 of module M00346.
7) L-Serine + Glyoxylate => Hydroxypyruvate + Glycine. Reaction R00588 (RPE_0897), as in step 2 of module M00346.
8) Hydroxypyruvate => D-Glycerate. Reaction R01388 or R01392. No gene is listed for this step.
9) D-Glycerate => 3-Phospho-D-glycerate. Reaction R01514. No gene is listed for this step.
10) From the product of step 7: Glycine => Ammonia. Reaction R01221 (RPE_1595, RPE_0290, RPE_2618, RPE_1597, RPE_1596), as in step 4 of module M00621.

## Further reactions
* Acetyl-CoA => Malonyl-CoA. ATP + Acetyl-CoA + HCO3- <=> ADP + Orthophosphate + Malonyl-CoA (R00742, EC 6.4.1.2). Catalysed by acetyl-CoA carboxylase, biotin carboxylase subunit: RPE_2988; acetyl-CoA carboxylase carboxyl transferase subunit alpha: RPE_0140; acetyl-CoA carboxylase carboxyl transferase subunit beta: RPE_0456; acetyl-CoA carboxylase biotin carboxyl carrier protein: RPE_2987.
* 3-Hydroxypropionyl-CoA => Propenoyl-CoA. 3-Hydroxypropionyl-CoA <=> Propenoyl-CoA + H2O (R03045, EC 4.2.1.17). Catalysed by 3-hydroxyacyl-CoA dehydrogenase / enoyl-CoA hydratase / 3-hydroxybutyryl-CoA epimerase: RPE_0674.
* 3-Methylfumaryl-CoA => (3S)-Citramalyl-CoA. 3-Methylfumaryl-CoA + H2O <=> (3S)-Citramalyl-CoA (R09282, EC 4.2.1.153). Catalysed by 3-methylfumaryl-CoA hydratase: RPE_4306.
* Crotonoyl-CoA <=> (S)-3-Hydroxybutanoyl-CoA. (S)-3-Hydroxybutanoyl-CoA <=> Crotonoyl-CoA + H2O (R03026, EC 4.2.1.17). Catalysed by 3-hydroxyacyl-CoA dehydrogenase / enoyl-CoA hydratase / 3-hydroxybutyryl-CoA epimerase: RPE_0674; enoyl-CoA hydratase / 3-hydroxyacyl-CoA dehydrogenase: RPE_3225.
* (S)-3-Hydroxybutanoyl-CoA <=> Acetoacetyl-CoA. (S)-3-Hydroxybutanoyl-CoA + NAD+ <=> Acetoacetyl-CoA + NADH + H+ (R01975, EC 1.1.1.35). Catalysed by 3-hydroxyacyl-CoA dehydrogenase / enoyl-CoA hydratase / 3-hydroxybutyryl-CoA epimerase: RPE_0674; 3-hydroxyacyl-CoA dehydrogenase: RPE_3780; enoyl-CoA hydratase / 3-hydroxyacyl-CoA dehydrogenase: RPE_3225.
* Acetate => Acetyl-CoA. ATP + Acetate + CoA <=> AMP + Diphosphate + Acetyl-CoA (R00235, EC 6.2.1.1). Catalysed by acetyl-CoA synthetase: RPE_2388, RPE_4586.
* CO2 => Formate. Formate + NADP+ <=> CO2 + NADPH + H+ (R00134, EC 1.17.1.10). Catalysed by formate dehydrogenase (NADP+) beta subunit: RPE_3861.
* 10-Formyltetrahydrofolate => 5,10-Methenyltetrahydrofolate. 5,10-Methenyltetrahydrofolate + H2O <=> 10-Formyltetrahydrofolate + H+ (R01655, EC 3.5.4.9). Catalysed by methylenetetrahydrofolate dehydrogenase (NADP+) / methenyltetrahydrofolate cyclohydrolase: RPE_0047.
* 5,10-Methenyltetrahydrofolate => 5,10-Methylenetetrahydrofolate. 5,10-Methylenetetrahydrofolate + NADP+ <=> 5,10-Methenyltetrahydrofolate + NADPH (R01220, EC 1.5.1.5). Catalysed by methylenetetrahydrofolate dehydrogenase (NADP+) / methenyltetrahydrofolate cyclohydrolase: RPE_0047.
* 5,10-Methylenetetrahydrofolate => 5-Methyltetrahydrofolate. 5-Methyltetrahydrofolate + NAD+ <=> 5,10-Methylenetetrahydrofolate + NADH + H+ (R07168, EC 1.5.1.54). Catalysed by methylenetetrahydrofolate reductase (NADH): RPE_3772.
* 3-Oxopropanoate => Acetyl-CoA. 3-Oxopropanoate + CoA + NAD+ <=> Acetyl-CoA + CO2 + NADH + H+ (R00705, EC 1.2.1.18, 1.2.1.27). Catalysed by malonate-semialdehyde dehydrogenase (acetylating) / methylmalonate-semialdehyde dehydrogenase: RPE_2382.
* 3-Oxopropanoate => Acetyl-CoA. 3-Oxopropanoate + CoA + NADP+ <=> Acetyl-CoA + CO2 + NADPH + H+ (R00706, EC 1.2.1.18). Catalysed by malonate-semialdehyde dehydrogenase (acetylating) / methylmalonate-semialdehyde dehydrogenase: RPE_2382.
* Oxaloacetate => Phosphoenolpyruvate. ATP + Oxaloacetate <=> ADP + Phosphoenolpyruvate + CO2 (R00341, EC 4.1.1.49). Catalysed by phosphoenolpyruvate carboxykinase (ATP): RPE_0819.
* Methanol => Formaldehyde. Methanol + 2 Ferricytochrome cL <=> Formaldehyde + 2 Ferrocytochrome cL + 2 H+ (R01146, EC 1.1.2.7). Catalysed by methanol dehydrogenase (cytochrome c) subunit 1: RPE_3139; methanol dehydrogenase (cytochrome c) subunit 2: RPE_3136.
* D-Ribose 5-phosphate <=> 5-Phospho-alpha-D-ribose 1-diphosphate. ATP + D-Ribose 5-phosphate <=> AMP + 5-Phospho-alpha-D-ribose 1-diphosphate (R01049, EC 2.7.6.1). Catalysed by ribose-phosphate pyrophosphokinase: RPE_1430, RPE_4148.
* (Z)-But-2-ene-1,2,3-tricarboxylate <=> (2S,3R)-3-Hydroxybutane-1,2,3-tricarboxylate. (2S,3R)-3-Hydroxybutane-1,2,3-tricarboxylate <=> (Z)-But-2-ene-1,2,3-tricarboxylate + H2O (R04425, EC 4.2.1.99). Catalysed by aconitate hydratase A / 2-methylisocitrate dehydratase: RPE_0310.
* (S)-3-Hydroxybutanoyl-CoA <=> Acetoacetyl-CoA. (S)-3-Hydroxybutanoyl-CoA + NADP+ <=> Acetoacetyl-CoA + NADPH + H+ (R01976, EC 1.1.1.157). Catalysed by 3-hydroxybutyryl-CoA dehydrogenase: RPE_4847.
* 2-Oxoglutarate => Succinyl-CoA. 2-Oxoglutarate + CoA + NAD+ <=> Succinyl-CoA + CO2 + NADH + H+ (R08549, EC 1.2.1.105). Catalysed by 2-oxoglutarate dehydrogenase E1 component: RPE_0297; dihydrolipoyl dehydrogenase: RPE_0290, RPE_2618; 2-oxoglutarate dehydrogenase E2 component (dihydrolipoamide succinyltransferase): RPE_0296.
* alpha-D-Glucose 6-phosphate <=> beta-D-Fructose 6-phosphate (R02740, EC 5.3.1.9). Catalysed by transaldolase / glucose-6-phosphate isomerase: RPE_3708.
* L-Serine => Ammonia + Pyruvate. L-Serine <=> Pyruvate + Ammonia (R00220, EC 4.3.1.19). Catalysed by threonine dehydratase: RPE_1467, RPE_2188.
* Formate => CO2. Formate + NAD+ <=> H+ + CO2 + NADH (R00519, EC 1.17.1.9). Catalysed by formate dehydrogenase major subunit: RPE_4647; formate dehydrogenase iron-sulfur subunit: RPE_4648; formate dehydrogenase subunit delta: RPE_4645; formate dehydrogenase subunit gamma: RPE_4649.
* D-Gluconic acid => 6-Phospho-D-gluconate. ATP + D-Gluconic acid <=> ADP + 6-Phospho-D-gluconate (R01737, EC 2.7.1.12). Catalysed by gluconokinase: RPE_3712.
* Formaldehyde => Formate. S-Formylglutathione + H2O <=> Formate + Glutathione (R00527, EC 3.1.2.12). Catalysed by S-formylglutathione hydrolase: RPE_4680.
* Formaldehyde => Formate. Glutathione + Formaldehyde <=> S-(Hydroxymethyl)glutathione (R06982, EC 4.4.1.22). Catalysed by S-(hydroxymethyl)glutathione synthase: RPE_4679.
* Formaldehyde => Formate. S-(Hydroxymethyl)glutathione + NAD+ <=> S-Formylglutathione + NADH + H+ (R06983, EC 1.1.1.284). Catalysed by S-(hydroxymethyl)glutathione dehydrogenase / alcohol dehydrogenase: RPE_4678.
* Formamide => Formate + Ammonia. Formamide + H2O <=> Formate + Ammonia (R00524, EC 3.5.1.49). Catalysed by formamidase: RPE_4597.
* D-Glucono-1,5-lactone => D-Gluconic acid. D-Glucono-1,5-lactone + H2O <=> D-Gluconic acid (R01519, EC 3.1.1.17). Catalysed by gluconolactonase: RPE_2028.

## Other genes on the map
* RPE_3171: 2,3-dimethylmalate lyase [K03417; EC 4.1.3.30]

## Modules complete in this genome
* Serine biosynthesis, glycerate-3P => serine (M00020)
* Cysteine biosynthesis, serine => cysteine (M00021)
* Citrate cycle, first carbon oxidation, oxaloacetate => 2-oxoglutarate (M00010)
* Citrate cycle, second carbon oxidation, 2-oxoglutarate => oxaloacetate (M00011)
* Glyoxylate cycle (M00012)
* Glycolysis, core module involving three-carbon compounds (M00002)
* Pentose phosphate pathway (Pentose phosphate cycle) (M00004)
* PRPP biosynthesis, ribose-5P => PRPP (M00005)
* Pentose phosphate pathway, oxidative phase, glucose-6P => ribulose-5P (M00006)
* Glycolysis (Embden-Meyerhof pathway), glucose => pyruvate (M00001)
* Pentose phosphate pathway, non-oxidative phase, fructose-6P => ribose-5P (M00007)
* Citrate cycle (TCA cycle, Krebs cycle) (M00009)
* Propanoyl-CoA metabolism, propanoyl-CoA => succinyl-CoA (M00741)
* Glycine cleavage system (M00621)
* Phosphate acetyltransferase-acetate kinase pathway, acetyl-CoA => acetate (M00579)
* CAM (Crassulacean acid metabolism), dark (M00168)
* Pyruvate oxidation, pyruvate => acetyl-CoA (M00307)
* Reductive pentose phosphate cycle (Calvin cycle) (M00165)
* CAM (Crassulacean acid metabolism), light (M00169)
